A KEGG organism pathway
Organism: Yersinia pseudotuberculosis 1 (Prokaryotes > Bacteria > Enterobacteria > Yersinia) (part 8 of 9)
Genes are placed on KEGG's reference pathway by orthology. The organism may not use every step.

## Further reactions
  O-Succinyl-L-homoserine <=> L-Homocysteine. O-Succinyl-L-homoserine + Hydrogen sulfide <=> L-Homocysteine + Succinate (R01288, EC 2.5.1.48). Catalysed by cystathionine gamma-synthase: metB.
  3-Hydroxyanthranilate <=> Cinnavalininate. 2 3-Hydroxyanthranilate + 4 Oxygen <=> Cinnavalininate + 2 Superoxide + 2 Hydrogen peroxide + 2 H+ (R02670, EC 1.11.1.21, 1.11.1.6). Catalysed by catalase: katA (BZ23_846); catalase-peroxidase: katG.
  Nicotinate D-ribonucleotide <=> Nicotinate. Nicotinate D-ribonucleotide + Diphosphate + ADP + Orthophosphate <=> Nicotinate + 5-Phospho-alpha-D-ribose 1-diphosphate + ATP + H2O + H+ (R01724, EC 6.3.4.21). Catalysed by nicotinate phosphoribosyltransferase: pncB (BZ23_1050).
  Nicotinate <=> Nicotinamide. Nicotinamide + H2O <=> Nicotinate + Ammonia (R01268, EC 3.5.1.19). Catalysed by nicotinamidase/pyrazinamidase: BZ23_1649.
  Nicotinate D-ribonucleotide <=> Deamino-NAD+. Deamino-NAD+ + H2O <=> AMP + Nicotinate D-ribonucleotide (R03004, EC 3.6.1.22, 3.6.1.9). Catalysed by NAD+ diphosphatase: BZ23_3931; nucleoside triphosphate diphosphatase: mazG.
  Nicotinate D-ribonucleotide <=> Nicotinate D-ribonucleoside. Nicotinate D-ribonucleotide + H2O <=> Nicotinate D-ribonucleoside + Orthophosphate (R03346, EC 3.1.3.5). Catalysed by 5'-nucleotidase: BZ23_650; 5'/3'-nucleotidase: surE; 5'-nucleotidase / UDP-sugar diphosphatase: BZ23_539.
  Nicotinate D-ribonucleoside <=> Nicotinate. Nicotinate D-ribonucleoside + Orthophosphate <=> Nicotinate + alpha-D-Ribose 1-phosphate + H+ (R02295, EC 2.4.2.1). Catalysed by purine-nucleoside phosphorylase: xapA; purine-nucleoside phosphorylase: deoD.
  NAD+ <=> NADP+. ATP + NAD+ <=> ADP + NADP+ (R00104, EC 2.7.1.23). Catalysed by NAD+ kinase: BZ23_726.
  NAD+ <=> NADP+. NADPH + NAD+ <=> NADP+ + NADH (R00112, EC 1.6.1.1). Catalysed by NAD(P) transhydrogenase: BZ23_3738.
  NAD+ <=> Nicotinamide. NAD+ + Histone N6-acetyl-L-lysine + H2O <=> Nicotinamide + Histone-L-lysine + O-Acetyl-ADP-ribose + H+ (R10633, EC 2.3.1.286). Catalysed by NAD-dependent protein deacetylase/lipoamidase: BZ23_2016.
  NAD+ <=> Nicotinamide. NAD+ + Protein N6-acetyl-L-lysine + H2O <=> Nicotinamide + Protein lysine + O-Acetyl-ADP-ribose + H+ (R10634, EC 2.3.1.286). Catalysed by NAD-dependent protein deacetylase/lipoamidase: BZ23_2016.
  NAD+ <=> NADP+. NADPH + NAD+ + H+ <=> NADP+ + NADH + H+ (R13176, EC 7.1.1.1). Catalysed by proton-translocating NAD(P)+ transhydrogenase subunit alpha: pntA (BZ23_1793); proton-translocating NAD(P)+ transhydrogenase subunit beta: pntB (BZ23_1792).
  dGDP <=> dGTP. dGTP + Pyruvate <=> dGDP + Phosphoenolpyruvate (R01858, EC 2.7.1.40). Catalysed by pyruvate kinase: pyk.
  dGDP <=> dGMP. ATP + dGMP <=> ADP + dGDP (R02090, EC 2.7.4.8). Catalysed by guanylate kinase: gmk.
  dCDP <=> dCMP. ATP + dCMP <=> ADP + dCDP (R01665, EC 2.7.4.25). Catalysed by CMP/dCMP kinase: cmk.
  L-Alanine <=> D-Alanine (R00401, EC 5.1.1.1). Catalysed by alanine racemase: alr (BZ23_4016).
  Formate <=> CO2. Formate + NAD+ <=> H+ + CO2 + NADH (R00519, EC 1.17.1.9). Catalysed by formate dehydrogenase major subunit: fdnG (BZ23_3540), BZ23_3541; formate dehydrogenase iron-sulfur subunit: fdxH (BZ23_3539); formate dehydrogenase subunit gamma: BZ23_3538.
  L-Arginine <=> D-Arginine (R00567, EC 5.1.1.10). Catalysed by amino-acid racemase: BZ23_2205; amino-acid racemase: alr.
  Indole <=> L-Tryptophan. L-Serine + Indole <=> L-Tryptophan + H2O (R00674, EC 4.2.1.20). Catalysed by tryptophan synthase alpha chain: trpA; tryptophan synthase beta chain: trpB.
  Pyridoxal phosphate <=> Pyridoxamine phosphate. Pyridoxamine phosphate + H2O + Oxygen <=> Pyridoxal phosphate + Ammonia + Hydrogen peroxide (R00277, EC 1.4.3.5). Catalysed by pyridoxamine 5'-phosphate oxidase: pdxH.
  Pyridoxamine phosphate <=> Pyridoxamine. ATP + Pyridoxamine <=> ADP + Pyridoxamine phosphate (R02493, EC 2.7.1.35). Catalysed by pyridoxine kinase: BZ23_1851.
  D-Gluconic acid <=> 6-Phospho-D-gluconate. ATP + D-Gluconic acid <=> ADP + 6-Phospho-D-gluconate (R01737, EC 2.7.1.12). Catalysed by gluconokinase: BZ23_2152, BZ23_3422.
  2-Dehydro-3-deoxy-D-gluconate <=> (4S)-4,6-Dihydroxy-2,5-dioxohexanoate. 2-Dehydro-3-deoxy-D-gluconate + NAD+ <=> (4S)-4,6-Dihydroxy-2,5-dioxohexanoate + NADH + H+ (R01542, EC 1.1.1.127). Catalysed by 2-dehydro-3-deoxy-D-gluconate 5-dehydrogenase: kduD (BZ23_1929), kduD (BZ23_2679).
  O-Phospho-L-serine <=> L-Cysteine. O-Phospho-L-serine + Hydrogen sulfide <=> L-Cysteine + Orthophosphate (R07274, EC 2.5.1.47). Catalysed by cysteine synthase: cysK, BZ23_489.
  Thiamine <=> Thiamin monophosphate. ATP + Thiamine <=> ADP + Thiamin monophosphate (R02134, EC 2.7.1.89). Catalysed by thiamine kinase: thiK (BZ23_2028).
  Thymine <=> Thymidine. Thymidine + Orthophosphate <=> Thymine + 2-Deoxy-D-ribose 1-phosphate (R01570, EC 2.4.2.2, 2.4.2.4). Catalysed by thymidine phosphorylase: deoA (BZ23_57); purine/pyrimidine-nucleoside phosphorylase: BZ23_433.
  Thymidine <=> dTMP. ATP + Thymidine <=> ADP + dTMP (R01567, EC 2.7.1.21). Catalysed by thymidine kinase: BZ23_1667.
  dTTP <=> dTMP. dTTP + H2O <=> dTMP + Diphosphate (R11323, EC 3.6.1.9, 3.6.1.-). Catalysed by nucleoside triphosphate diphosphatase: mazG; nucleoside triphosphate pyrophosphatase: maf.
  dTMP <=> Thymine. dTMP + H2O <=> Thymine + 2-Deoxy-D-ribose 1-phosphate (R12956, EC 3.2.2.10). Catalysed by pyrimidine/purine-5'-nucleotide nucleosidase: BZ23_2607.
  Thymidine <=> dTMP. dTMP + H2O <=> Thymidine + Orthophosphate (R01569, EC 3.1.3.5, 3.1.3.89, 3.1.3.-). Catalysed by 5'-nucleotidase: BZ23_650; 5'/3'-nucleotidase: surE; 5'-nucleotidase: BZ23_673; 5'-deoxynucleotidase: BZ23_2170; pyrimidine 5'-nucleotidase: BZ23_1786; 5'-nucleotidase / UDP-sugar diphosphatase: BZ23_539.
  7,8-Diaminononanoate <=> 8-Amino-7-(carboxyamino)nonanoate. 7,8-Diaminononanoate + CO2 <=> 8-Amino-7-(carboxyamino)nonanoate (R12933, EC 6.3.3.3). Catalysed by dethiobiotin synthetase: bioD.
  3-Hydroxypimeloyl-CoA <=> 3-Oxopimeloyl-CoA. 3-Hydroxypimeloyl-CoA + NAD+ <=> 3-Oxopimeloyl-CoA + NADH + H+ (R05305, EC 1.1.1.35). Catalysed by 3-hydroxyacyl-CoA dehydrogenase / enoyl-CoA hydratase / 3-hydroxybutyryl-CoA epimerase: fadJ; 3-hydroxyacyl-CoA dehydrogenase / enoyl-CoA hydratase / 3-hydroxybutyryl-CoA epimerase / enoyl-CoA isomerase: fadB.
  3-Oxopimeloyl-CoA <=> Glutaryl-CoA. 3-Oxopimeloyl-CoA + CoA <=> Glutaryl-CoA + Acetyl-CoA (R05586, EC 2.3.1.16). Catalysed by acetyl-CoA acyltransferase: fadI, fadA.
  Biotin <=> Biotinyl-5'-AMP. ATP + Biotin <=> Diphosphate + Biotinyl-5'-AMP (R01074, EC 6.3.4.15). Catalysed by BirA family transcriptional regulator, biotin operon repressor / biotin---[acetyl-CoA-carboxylase] ligase: birA (BZ23_3907).
  Biotinyl-5'-AMP <=> Holo-[carboxylase]. Biotinyl-5'-AMP + Apo-[carboxylase] <=> AMP + Holo-[carboxylase] (R05145, EC 6.3.4.15). Catalysed by BirA family transcriptional regulator, biotin operon repressor / biotin---[acetyl-CoA-carboxylase] ligase: birA.
  Allantoate <=> (S)-Ureidoglycine. Allantoate + H2O <=> (S)-Ureidoglycine + Ammonia + CO2 (R02423, EC 3.5.3.9). Catalysed by allantoate deiminase: BZ23_393.
  Urea <=> HCO3-. Urea + 2 H2O <=> HCO3- + 2 Ammonia (R13420, EC 3.5.1.5). Catalysed by urease subunit alpha: ureC (BZ23_2527); urease subunit beta: ureB (BZ23_2528); urease subunit gamma: ureA (BZ23_2529).
  HCO3- <=> CO2. HCO3- + H+ <=> CO2 + H2O (R10092, EC 4.2.1.1). Catalysed by carbonic anhydrase: can (BZ23_201), BZ23_2665.
  (S)-Ureidoglycine <=> Glycine. (S)-Ureidoglycine + Glyoxylate <=> Glycine + Oxalureate (R10908, EC 2.6.1.112). Catalysed by (S)-ureidoglycine---glyoxylate transaminase: BZ23_392.
  Starch <=> Dextrin. Starch <=> Dextrin + Maltose (R02112, EC 3.2.1.1). Catalysed by alpha-amylase: BZ23_3561.
  Maltodextrin <=> Maltose. Maltodextrin + H2O <=> Maltose (R11262, EC 3.2.1.1). Catalysed by alpha-amylase: BZ23_3561.
  Maltose <=> D-Glucose. Maltose + H2O <=> 2 D-Glucose (R00028, EC 3.2.1.20). Catalysed by alpha-glucosidase: BZ23_2689, BZ23_443.
  Maltose <=> D-Glucose. Amylose + n D-Glucose <=> n Maltose (R05196, EC 2.4.1.25). Catalysed by 4-alpha-glucanotransferase: malQ.
  Tetrahydrobiopterin <=> 7,8-Dihydrobiopterin. Tetrahydrobiopterin + NADP+ <=> 7,8-Dihydrobiopterin + NADPH + H+ (R11765, EC 1.5.1.3). Catalysed by dihydrofolate reductase: folA.
  O-Acetyl-L-serine <=> S-Sulfo-L-cysteine. O-Acetyl-L-serine + Thiosulfate <=> S-Sulfo-L-cysteine + Acetate (R03132, EC 2.5.1.144). Catalysed by S-sulfo-L-cysteine synthase (O-acetyl-L-serine-dependent): cysM (BZ23_2320).
  Naringenin <=> Naringenin 7-O-beta-D-glucoside. Naringenin 7-O-beta-D-glucoside + H2O <=> Naringenin + beta-D-Glucose (R13081, EC 3.2.1.21). Catalysed by beta-glucosidase: BZ23_3038, bglB.
  N-Acetylneuraminate <=> N-Acetyl-D-mannosamine. N-Acetylneuraminate <=> N-Acetyl-D-mannosamine + Pyruvate (R01811, EC 4.1.3.3). Catalysed by N-acetylneuraminate lyase: BZ23_2331.
  L-2,4-Diaminobutanoate <=> 1,3-Diaminopropane. L-2,4-Diaminobutanoate <=> 1,3-Diaminopropane + CO2 (R07650, EC 4.1.1.86). Catalysed by L-2,4-diaminobutyrate decarboxylase: BZ23_1158.
  (S)-4-Hydroxymandelonitrile <=> Dhurrin. Dhurrin + H2O <=> (S)-4-Hydroxymandelonitrile + beta-D-Glucose (R10035, EC 3.2.1.21). Catalysed by beta-glucosidase: BZ23_3038, bglB.
  Galactosylceramide <=> Sulfatide. Sulfatide + H2O <=> Galactosylceramide + Sulfate (R04856, EC 3.1.6.1). Catalysed by arylsulfatase: BZ23_2682.
  Reduced FMN <=> FMN. Reduced FMN + NADP+ <=> FMN + NADPH + H+ (R05706, EC 1.5.1.38). Catalysed by FMN reductase: ssuE.
  Reduced FMN <=> Prenylated FMNH2. Dimethylallyl phosphate + Reduced FMN <=> Prenylated FMNH2 + Orthophosphate (R11225, EC 2.5.1.129). Catalysed by flavin prenyltransferase: BZ23_2191.
  2-Hydroxyhepta-2,4-dienedioate <=> 2,4-Dihydroxyhept-2-enedioate. 2-Hydroxyhepta-2,4-dienedioate + H2O <=> 2,4-Dihydroxyhept-2-enedioate (R06897, EC 4.2.1.-). Catalysed by 2-oxo-hept-3-ene-1,7-dioate hydratase: hpaH (BZ23_1270).
  2-Oxohept-3-enedioate <=> 2,4-Dihydroxyhept-2-enedioate. 2-Oxohept-3-enedioate + H2O <=> 2,4-Dihydroxyhept-2-enedioate (R04132, EC 4.2.1.-). Catalysed by 2-oxo-hept-3-ene-1,7-dioate hydratase: hpaH.
  L-Ribulose 5-phosphate <=> L-Ribulose. ATP + L-Ribulose <=> ADP + L-Ribulose 5-phosphate (R02439, EC 2.7.1.16). Catalysed by L-ribulokinase: araB.
  S-(Hydroxymethyl)glutathione <=> S-Formylglutathione. S-(Hydroxymethyl)glutathione + NAD+ <=> S-Formylglutathione + NADH + H+ (R06983, EC 1.1.1.284). Catalysed by S-(hydroxymethyl)glutathione dehydrogenase / alcohol dehydrogenase: BZ23_1134.
  S-Formylglutathione <=> Formate. S-Formylglutathione + H2O <=> Formate + Glutathione (R00527, EC 3.1.2.12). Catalysed by S-formylglutathione hydrolase: fghA (BZ23_1133).
  5,6,7,8-Tetrahydromethanopterin + Formaldehyde <=> 5,10-Methylenetetrahydromethanopterin. 5,6,7,8-Tetrahydromethanopterin + Formaldehyde <=> 5,10-Methylenetetrahydromethanopterin + H2O (R08058, EC 4.2.1.147). Catalysed by 5,6,7,8-tetrahydromethanopterin hydro-lyase: fae (BZ23_2084).
  Molybdoenzyme molybdenum cofactor <=> Guanylyl molybdenum cofactor. Molybdoenzyme molybdenum cofactor + GTP <=> Guanylyl molybdenum cofactor + Diphosphate (R11581, EC 2.7.7.77). Catalysed by molybdenum cofactor guanylyltransferase: mobA (BZ23_3630).
  5-Oxoproline <=> L-Glutamate. ATP + 5-Oxoproline + 2 H2O <=> ADP + Orthophosphate + L-Glutamate (R00251, EC 3.5.2.9). Catalysed by 5-oxoprolinase (ATP-hydrolysing) subunit A: BZ23_2493; 5-oxoprolinase (ATP-hydrolysing) subunit B: BZ23_2495; 5-oxoprolinase (ATP-hydrolysing) subunit C: BZ23_2494.
  Propanoate <=> Propanoyl-CoA. ATP + Propanoate + CoA <=> AMP + Diphosphate + Propanoyl-CoA (R00925, EC 6.2.1.1). Catalysed by acetyl-CoA synthetase: acs.
  Propanoate <=> Propanoyl phosphate. ATP + Propanoate <=> ADP + Propanoyl phosphate (R01353, EC 2.7.2.1). Catalysed by acetate kinase: ackA.
  D-Galactosamine 6-phosphate <=> D-Tagatose 6-phosphate. D-Galactosamine 6-phosphate + H2O <=> D-Tagatose 6-phosphate + Ammonia (R08365, EC 3.5.99.-). Catalysed by D-galactosamine 6-phosphate deaminase/isomerase: BZ23_2673.
  D-Tagatose 6-phosphate <=> D-Tagatose 1,6-bisphosphate. D-Tagatose 6-phosphate + ATP <=> D-Tagatose 1,6-bisphosphate + ADP (R03236, EC 2.7.1.11). Catalysed by 6-phosphofructokinase 1: pfkA.
  D-Tagatose 1,6-bisphosphate <=> D-Glyceraldehyde 3-phosphate. D-Tagatose 1,6-bisphosphate <=> Glycerone phosphate + D-Glyceraldehyde 3-phosphate (R01069, EC 4.1.2.40). Catalysed by tagatose 1,6-diphosphate aldolase GatY/KbaY: BZ23_2684; D-tagatose-1,6-bisphosphate aldolase subunit GatZ/KbaZ: BZ23_2672.
  D-Tagatose 6-phosphate <=> D-Tagatose 1,6-bisphosphate. CTP + D-Tagatose 6-phosphate <=> CDP + D-Tagatose 1,6-bisphosphate (R03237, EC 2.7.1.11). Catalysed by 6-phosphofructokinase 1: pfkA.
  D-Tagatose 6-phosphate <=> D-Tagatose 1,6-bisphosphate. UTP + D-Tagatose 6-phosphate <=> UDP + D-Tagatose 1,6-bisphosphate (R03238, EC 2.7.1.11). Catalysed by 6-phosphofructokinase 1: pfkA.
  D-Tagatose 6-phosphate <=> D-Tagatose 1,6-bisphosphate. ITP + D-Tagatose 6-phosphate <=> IDP + D-Tagatose 1,6-bisphosphate (R03239, EC 2.7.1.11). Catalysed by 6-phosphofructokinase 1: pfkA.
  myo-Inositol 4-phosphate <=> myo-Inositol. myo-Inositol 4-phosphate + H2O <=> myo-Inositol + Orthophosphate (R01186, EC 3.1.3.25). Catalysed by myo-inositol-1(or 4)-monophosphatase: suhB.
  Glycerone <=> Glycerone phosphate. Phosphoenolpyruvate + Glycerone <=> Pyruvate + Glycerone phosphate (R01012, EC 2.7.1.121). Catalysed by phosphoenolpyruvate---glycerone phosphotransferase subunit DhaK: BZ23_257; phosphoenolpyruvate---glycerone phosphotransferase subunit DhaL: dhaL (BZ23_258).
  Agmatine <=> N-Carbamoylputrescine. Agmatine + H2O <=> N-Carbamoylputrescine + Ammonia (R01416, EC 3.5.3.12). Catalysed by agmatine deiminase: aguA (BZ23_2776).
  N-Carbamoylputrescine <=> Putrescine. N-Carbamoylputrescine + H2O <=> Putrescine + CO2 + Ammonia (R01152, EC 3.5.1.53). Catalysed by N-carbamoylputrescine amidase: aguB (BZ23_2775).
  Putrescine <=> N-Acetylputrescine. Acetyl-CoA + Putrescine <=> CoA + N-Acetylputrescine (R01154, EC 2.3.1.57). Catalysed by diamine N-acetyltransferase: speG (BZ23_2384).
  3,4-Dihydroxymandelaldehyde <=> 3,4-Dihydroxyphenylethyleneglycol. 3,4-Dihydroxyphenylethyleneglycol + NAD+ <=> 3,4-Dihydroxymandelaldehyde + NADH + H+ (R04880, EC 1.1.1.1). Catalysed by S-(hydroxymethyl)glutathione dehydrogenase / alcohol dehydrogenase: BZ23_1134; acetaldehyde dehydrogenase / alcohol dehydrogenase: adhE; alcohol dehydrogenase: fucO (BZ23_4022).
  Creatinine <=> N-Methylhydantoin. Creatinine + H2O <=> N-Methylhydantoin + Ammonia (R02922, EC 3.5.4.21). Catalysed by cytosine/creatinine deaminase: codA.
  L-Glutamate 5-semialdehyde <=> L-Glutamate. L-Glutamate 5-semialdehyde + NAD+ + H2O <=> L-Glutamate + NADH + H+ (R00245, EC 1.2.1.88). Catalysed by RHH-type transcriptional regulator, proline utilization regulon repressor / proline dehydrogenase / delta 1-pyrroline-5-carboxylate dehydrogenase: BZ23_1357.
  3'-Phosphoadenylyl sulfate <=> Adenylyl sulfate. 3'-Phosphoadenylyl sulfate + H2O <=> Adenylyl sulfate + Orthophosphate (R00508, EC 3.1.3.7). Catalysed by 3'(2'), 5'-bisphosphate nucleotidase: cysQ (BZ23_4091).
  Parapyruvate <=> Pyruvate. Parapyruvate <=> 2 Pyruvate (R00008, EC 4.1.3.17). Catalysed by 4-hydroxy-4-methyl-2-oxoglutarate aldolase: ligK (BZ23_3694).
  Galactitol <=> D-Tagatose. Galactitol + NAD+ <=> D-Tagatose + NADH + H+ (R02928, EC 1.1.1.16). Catalysed by galactitol 2-dehydrogenase / sorbitol dehydrogenase: BZ23_925.
  D-Galactose <=> D-Tagatose (R13545, EC 5.3.1.4). Catalysed by L-arabinose isomerase: BZ23_1738.
  Lactose <=> alpha-D-Glucose + D-Galactose. Lactose + H2O <=> alpha-D-Glucose + D-Galactose (R01678, EC 3.2.1.23). Catalysed by beta-galactosidase: BZ23_1991.
  Raffinose <=> Sucrose. Raffinose + H2O <=> D-Galactose + Sucrose (R01103, EC 3.2.1.22). Catalysed by alpha-galactosidase: rafA (BZ23_1233).
  Melibiose <=> D-Glucose. Melibiose + H2O <=> D-Galactose + D-Glucose (R01101, EC 3.2.1.22). Catalysed by alpha-galactosidase: rafA.
  D-Gal alpha 1->6D-Gal alpha 1->6D-Glucose <=> D-Galactose. D-Gal alpha 1->6D-Gal alpha 1->6D-Glucose + H2O <=> D-Galactose + Melibiose (R05549, EC 3.2.1.22). Catalysed by alpha-galactosidase: rafA.
  Raffinose <=> Stachyose. Stachyose + H2O <=> Raffinose + D-Galactose (R03634, EC 3.2.1.22). Catalysed by alpha-galactosidase: rafA.
  sn-Glycerol 3-phosphate <=> Glycerone phosphate. sn-Glycerol 3-phosphate + NAD+ <=> Glycerone phosphate + NADH + H+ (R00842, EC 1.1.1.94). Catalysed by glycerol-3-phosphate dehydrogenase (NAD(P)+): BZ23_3680.
  sn-Glycerol 3-phosphate <=> Glycerone phosphate. sn-Glycerol 3-phosphate + NADP+ <=> Glycerone phosphate + NADPH + H+ (R00844, EC 1.1.1.94). Catalysed by glycerol-3-phosphate dehydrogenase (NAD(P)+): BZ23_3680.
  sn-Glycerol 3-phosphate <=> Glycerol. ATP + Glycerol <=> ADP + sn-Glycerol 3-phosphate (R00847, EC 2.7.1.30). Catalysed by glycerol kinase: BZ23_293, glpK (BZ23_3702).
  sn-Glycerol 3-phosphate <=> Glycerone phosphate. sn-Glycerol 3-phosphate + FAD <=> Glycerone phosphate + FADH2 (R00848, EC 1.1.5.3). Catalysed by glycerol-3-phosphate dehydrogenase: BZ23_3407, glpA (BZ23_3836); glycerol-3-phosphate dehydrogenase subunit B: glpB (BZ23_3837); glycerol-3-phosphate dehydrogenase subunit C: glpC (BZ23_3838).
  sn-Glycerol 3-phosphate <=> 1-Acyl-sn-glycerol 3-phosphate. Acyl phosphate + sn-Glycerol 3-phosphate <=> 1-Acyl-sn-glycerol 3-phosphate + Orthophosphate (R12241, EC 2.3.1.275). Catalysed by acyl phosphate:glycerol-3-phosphate acyltransferase: plsY (BZ23_2986).
  1-Organyl-2-lyso-sn-glycero-3-phosphocholine <=> 1-Radyl-2-acyl-sn-glycero-3-phosphocholine. 1-Radyl-2-acyl-sn-glycero-3-phosphocholine + H2O <=> 1-Organyl-2-lyso-sn-glycero-3-phosphocholine + Carboxylate (R07387, EC 3.1.1.4). Catalysed by phospholipase A1/A2: pldA.
  1,2-Diacyl-sn-glycerol <=> Phosphatidate. ATP + 1,2-Diacyl-sn-glycerol <=> ADP + Phosphatidate (R02240, EC 2.7.1.107). Catalysed by diacylglycerol kinase (ATP): dgkA (BZ23_4009).
  N-Acetyl-D-glucosamine 6-phosphate <=> D-Glucosamine 6-phosphate. N-Acetyl-D-glucosamine 6-phosphate + H2O <=> D-Glucosamine 6-phosphate + Acetate (R02059, EC 3.5.1.25). Catalysed by N-acetylglucosamine-6-phosphate deacetylase: nagA (BZ23_652).
  N-Acetyl-D-glucosamine 6-phosphate <=> N-Acetyl-D-mannosamine 6-phosphate (R02087, EC 5.1.3.9). Catalysed by N-acylglucosamine-6-phosphate 2-epimerase: BZ23_2330.
  N-Acetyl-D-glucosamine 6-phosphate <=> N-Acetylmuramic acid 6-phosphate. (R)-Lactate + N-Acetyl-D-glucosamine 6-phosphate <=> N-Acetylmuramic acid 6-phosphate + H2O (R08555, EC 4.2.1.126). Catalysed by N-acetylmuramic acid 6-phosphate etherase: murQ (BZ23_2466).
  3-(Methylthio)propanoate <=> 1,2-Dihydroxy-5-(methylthio)pent-1-en-3-one. 1,2-Dihydroxy-5-(methylthio)pent-1-en-3-one + Oxygen <=> 3-(Methylthio)propanoate + Formate + CO (R07363, EC 1.13.11.53). Catalysed by 1,2-dihydroxy-3-keto-5-methylthiopentene dioxygenase: mtnD.
  Phytic acid <=> Inositol 1,2,3,5,6-pentakisphosphate. Phytic acid + H2O <=> Inositol 1,2,3,5,6-pentakisphosphate + Orthophosphate (R03372, EC 3.1.3.26). Catalysed by 4-phytase / acid phosphatase: appA.
  Lactosylceramide <=> Globotriaosylceramide. H2O + Globotriaosylceramide <=> D-Galactose + Lactosylceramide (R05961, EC 3.2.1.22). Catalysed by alpha-galactosidase: rafA.
  Globotriaosylceramide <=> Globoside. H2O + Globoside <=> N-Acetyl-D-galactosamine + Globotriaosylceramide (R05963, EC 3.2.1.52). Catalysed by hexosaminidase: chb.
  GM3 <=> GM2. GM2 + H2O <=> GM3 + N-Acetyl-D-galactosamine (R06004, EC 3.2.1.52). Catalysed by hexosaminidase: chb.
  Pectate <=> 4-(4-Deoxy-alpha-D-gluc-4-enuronosyl)-D-galacturonate. Pectate <=> 4-(4-Deoxy-alpha-D-gluc-4-enuronosyl)-D-galacturonate + Pectate (R02361, EC 4.2.2.2, 4.2.2.9). Catalysed by pectate lyase: pelY (BZ23_3463); pectate disaccharide-lyase: BZ23_1930.
  4-(4-Deoxy-alpha-D-gluc-4-enuronosyl)-D-galacturonate <=> 5-Dehydro-4-deoxy-D-glucuronate. 4-(4-Deoxy-alpha-D-gluc-4-enuronosyl)-D-galacturonate <=> 2 5-Dehydro-4-deoxy-D-glucuronate (R04382, EC 4.2.2.6). Catalysed by oligogalacturonide lyase: ogl (BZ23_1940).
  5-Dehydro-4-deoxy-D-glucuronate <=> (4S)-4,6-Dihydroxy-2,5-dioxohexanoate (R04383, EC 5.3.1.17). Catalysed by 4-deoxy-L-threo-5-hexosulose-uronate ketol-isomerase: kduI (BZ23_1928).
  Digalacturonate <=> 4-Deoxy-L-threo-hex-4-enopyranuronate. Digalacturonate <=> 4-Deoxy-L-threo-hex-4-enopyranuronate + D-Galacturonate (R13198, EC 4.2.2.6). Catalysed by oligogalacturonide lyase: ogl.
  4-Deoxy-L-threo-hex-4-enopyranuronate <=> 5-Dehydro-4-deoxy-D-glucuronate (R13196, EC 4.2.99.25). Catalysed by unsaturated pyranuronate lyase: BZ23_1927.
  CDP-diacylglycerol <=> Phosphatidylglycerophosphate. CDP-diacylglycerol + sn-Glycerol 3-phosphate <=> CMP + Phosphatidylglycerophosphate (R01801, EC 2.7.8.5). Catalysed by CDP-diacylglycerol---glycerol-3-phosphate 3-phosphatidyltransferase: pgsA (BZ23_1373).
  Phosphatidylglycerophosphate <=> Phosphatidylglycerol. Phosphatidylglycerophosphate + H2O <=> Phosphatidylglycerol + Orthophosphate (R02029, EC 3.1.3.27). Catalysed by phosphatidylglycerophosphatase A: pgpA (BZ23_459); phosphatidylglycerophosphatase B: BZ23_1710.
  Cardiolipin <=> Phosphatidylglycerol. 2 Phosphatidylglycerol <=> Cardiolipin + Glycerol (R07390, EC 2.7.8.-). Catalysed by cardiolipin synthase A/B: cls (BZ23_1677).
  D-Glucose 6-phosphate <=> D-Glucose. ATP + D-Glucose <=> ADP + D-Glucose 6-phosphate (R00299, EC 2.7.1.2). Catalysed by glucokinase: glk.
  D-Glucose 6-phosphate <=> D-Fructose 6-phosphate (R00771, EC 5.3.1.9). Catalysed by glucose-6-phosphate isomerase: pgi.
  Lactosylceramide <=> Glucosylceramide. Lactosylceramide + H2O <=> Glucosylceramide + D-Galactose (R03355, EC 3.2.1.23). Catalysed by beta-galactosidase: BZ23_1991.
  Lactosylceramide sulfate <=> Gangliotriaosylceramide-II3 sulfate. Gangliotriaosylceramide-II3 sulfate + H2O <=> Lactosylceramide sulfate + N-Acetyl-D-galactosamine (R12963, EC 3.2.1.52). Catalysed by hexosaminidase: chb.
  Glutathione <=> Cys-Gly. Glutathione + H2O <=> Cys-Gly + L-Glutamate (R00494, EC 3.4.19.13). Catalysed by gamma-glutamyltranspeptidase / glutathione hydrolase: ggt (BZ23_445).
  Cys-Gly <=> Glycine + L-Cysteine. Cys-Gly + H2O <=> L-Cysteine + Glycine (R00899, EC 3.4.11.1, 3.4.11.2, 3.4.11.23, 3.4.13.-). Catalysed by leucyl aminopeptidase: pepA (BZ23_9); aminopeptidase N: pepN (BZ23_1051); dipeptidase D: pepD (BZ23_419); PepB aminopeptidase: pepB (BZ23_2436).
  Glutathione <=> (5-L-Glutamyl)-L-amino acid. Glutathione + L-Amino acid <=> Cys-Gly + (5-L-Glutamyl)-L-amino acid (R01262, EC 2.3.2.2). Catalysed by gamma-glutamyltranspeptidase / glutathione hydrolase: ggt.
  Glutathione <=> R-S-Glutathione. RX + Glutathione <=> Halide + R-S-Glutathione (R03522, EC 2.5.1.18). Catalysed by glutathione S-transferase: gstB (BZ23_1850), BZ23_953.
  R-S-Glutathione <=> R-S-Cysteinylglycine. R-S-Glutathione + H2O <=> R-S-Cysteinylglycine + L-Glutamate (R03916, EC 2.3.2.2). Catalysed by gamma-glutamyltranspeptidase / glutathione hydrolase: ggt.
  R-S-Cysteinylglycine <=> S-Substituted L-cysteine. R-S-Cysteinylglycine + H2O <=> S-Substituted L-cysteine + Glycine (R04951, EC 3.4.11.1, 3.4.11.2, 3.4.11.23, 3.4.13.-). Catalysed by leucyl aminopeptidase: pepA; aminopeptidase N: pepN; dipeptidase D: pepD; PepB aminopeptidase: pepB.
  Glutathione disulfide <=> Glutathione. 2 Glutathione + NADP+ <=> Glutathione disulfide + NADPH + H+ (R00115, EC 1.8.1.7). Catalysed by glutathione reductase (NADPH): gor (BZ23_3444).
  Glutathione disulfide <=> Glutathione. Hydrogen peroxide + 2 Glutathione <=> Glutathione disulfide + 2 H2O (R00274, EC 1.11.1.9). Catalysed by glutathione peroxidase: BZ23_1906.
  Glutathione disulfide <=> Glutathione. 2 Glutathione + ROOH <=> Glutathione disulfide + H2O + ROH (R12578, EC 1.11.1.27). Catalysed by glutathione-dependent peroxiredoxin: BZ23_3737.
  Peptide <=> L-Proline. Peptide + H2O <=> L-Proline + Peptide (R00135, EC 3.4.11.5). Catalysed by proline iminopeptidase: pip (BZ23_1285).
  Pyridoxal <=> Pyridoxal phosphate. Pyridoxal phosphate + H2O <=> Pyridoxal + Orthophosphate (R00173, EC 3.1.3.74). Catalysed by pyridoxal phosphatase: BZ23_772; sugar-phosphatase / pyridoxal phosphatase: BZ23_3833.
  (R)-Malate <=> Pyruvate. (R)-Malate + NAD+ <=> Pyruvate + CO2 + NADH + H+ (R00215, EC 1.1.1.83). Catalysed by tartrate dehydrogenase/decarboxylase / D-malate dehydrogenase: BZ23_2113.
  4-Carboxy-4-hydroxy-2-oxoadipate <=> Oxaloacetate. 4-Carboxy-4-hydroxy-2-oxoadipate <=> Oxaloacetate + Pyruvate (R00350, EC 4.1.3.17). Catalysed by 4-hydroxy-4-methyl-2-oxoglutarate aldolase: ligK.
  4-Hydroxy-2-oxoglutarate <=> Glyoxylate. 4-Hydroxy-2-oxoglutarate <=> Pyruvate + Glyoxylate (R00470, EC 4.1.3.42). Catalysed by 2-dehydro-3-deoxyphosphogluconate aldolase / (4S)-4-hydroxy-2-oxoglutarate aldolase: eda.
  L-Asparagine <=> L-Aspartate. ATP + L-Aspartate + Ammonia <=> AMP + Diphosphate + L-Asparagine (R00483, EC 6.3.1.1). Catalysed by aspartate--ammonia ligase: asnA (BZ23_3615).
  L-Asparagine <=> L-Aspartate. L-Asparagine + H2O <=> L-Aspartate + Ammonia (R00485, EC 3.5.1.1). Catalysed by L-asparaginase: ansB (BZ23_1022), ansA (BZ23_1650).
  L-Asparagine <=> L-Aspartate. ATP + L-Aspartate + L-Glutamine + H2O <=> AMP + Diphosphate + L-Asparagine + L-Glutamate (R00578, EC 6.3.5.4). Catalysed by asparagine synthase (glutamine-hydrolysing): asnB (BZ23_649).
  ITP <=> IDP. ITP + H2O <=> IDP + Orthophosphate (R00719, EC 3.6.1.73). Catalysed by inosine/xanthosine triphosphatase: BZ23_71.
  ITP <=> IMP. ITP + H2O <=> IMP + Diphosphate (R00720, EC 3.6.1.66). Catalysed by XTP/dITP diphosphohydrolase: rdgB; nucleoside triphosphate diphosphatase: mazG.
  ITP <=> IDP. ATP + IDP <=> ADP + ITP (R00722, EC 2.7.4.6). Catalysed by nucleoside-diphosphate kinase: ndk.
  Ethanol <=> Acetaldehyde. Ethanol + NAD+ <=> Acetaldehyde + NADH + H+ (R00754, EC 1.1.1.1). Catalysed by S-(hydroxymethyl)glutathione dehydrogenase / alcohol dehydrogenase: BZ23_1134; acetaldehyde dehydrogenase / alcohol dehydrogenase: adhE; alcohol dehydrogenase: fucO.
  Mannitol <=> D-Fructose. Mannitol + NAD+ <=> D-Fructose + NADH + H+ (R00868, EC 1.1.1.11). Catalysed by D-arabinitol 4-dehydrogenase: BZ23_1811.
  D-Sorbitol <=> D-Fructose. D-Sorbitol + NAD+ <=> D-Fructose + NADH + H+ (R00875, EC 1.1.1.-). Catalysed by galactitol 2-dehydrogenase / sorbitol dehydrogenase: BZ23_925.
  D-Ribose <=> D-Ribose 5-phosphate. ATP + D-Ribose <=> ADP + D-Ribose 5-phosphate (R01051, EC 2.7.1.15). Catalysed by ribokinase: BZ23_3208, rbsK (BZ23_3620).
  ADP-ribose <=> D-Ribose 5-phosphate. ADP-ribose + H2O <=> AMP + D-Ribose 5-phosphate (R01054, EC 3.6.1.13, 3.6.1.-). Catalysed by ADP-ribose diphosphatase: BZ23_2970; ADP compounds hydrolase: nudE (BZ23_3377).
  Butanal <=> Butanoyl-CoA. Butanal + CoA + NAD+ <=> Butanoyl-CoA + NADH + H+ (R01172, EC 1.2.1.10). Catalysed by acetaldehyde dehydrogenase / alcohol dehydrogenase: adhE.
  2-Oxosuccinamate <=> Oxaloacetate. 2-Oxosuccinamate + H2O <=> Oxaloacetate + Ammonia (R00348, EC 3.5.1.3). Catalysed by omega-amidase: BZ23_394.
  5-Methylcytosine <=> Thymine. 5-Methylcytosine + H2O <=> Thymine + Ammonia (R01411, EC 3.5.4.1). Catalysed by cytosine/creatinine deaminase: codA.
  D-Xylose <=> D-Xylulose (R01432, EC 5.3.1.5). Catalysed by xylose isomerase: xylA.
  Cob(I)alamin <=> Cobamide coenzyme. ATP + Cob(I)alamin <=> Triphosphate + Cobamide coenzyme (R01492, EC 2.5.1.17). Catalysed by cob(I)alamin adenosyltransferase: cobO.
  Deoxycytidine <=> dCMP. dCMP + H2O <=> Deoxycytidine + Orthophosphate (R01664, EC 3.1.3.5, 3.1.3.89, 3.1.3.-). Catalysed by 5'-nucleotidase: BZ23_650; 5'/3'-nucleotidase: surE; 5'-nucleotidase: BZ23_673; 5'-deoxynucleotidase: BZ23_2170; pyrimidine 5'-nucleotidase: BZ23_1786; 5'-nucleotidase / UDP-sugar diphosphatase: BZ23_539.
  Pyridoxal <=> Pyridoxamine. Pyridoxamine + H2O + Oxygen <=> Pyridoxal + Ammonia + Hydrogen peroxide (R01710, EC 1.4.3.5). Catalysed by pyridoxamine 5'-phosphate oxidase: pdxH.
  Pyridoxal <=> Pyridoxine. Pyridoxine + Oxygen <=> Pyridoxal + Hydrogen peroxide (R01711, EC 1.4.3.5). Catalysed by pyridoxamine 5'-phosphate oxidase: pdxH.
  (R)-S-Lactoylglutathione <=> (R)-Lactate. (R)-S-Lactoylglutathione + H2O <=> Glutathione + (R)-Lactate (R01736, EC 3.1.2.6). Catalysed by hydroxyacylglutathione hydrolase: BZ23_1046, gloB (BZ23_2554).
  2-Keto-D-gluconic acid <=> D-Gluconic acid. D-Gluconic acid + NADP+ <=> 2-Keto-D-gluconic acid + NADPH + H+ (R01739, EC 1.1.1.215). Catalysed by glyoxylate/hydroxypyruvate/2-ketogluconate reductase: BZ23_3560.

This pathway is Metabolic pathways - Yersinia pseudotuberculosis 1.
KEGG pathway ypc01100
